Ruminiclostridium_6 (cgj-tang/MAMBO_MCMC_run), a genome-scale metabolic model of an organism or community that the file does not name: subsystems with one or two reactions
The model file names no subsystems; reactions are grouped by the subsystem or pathway that their identifiers have in BiGG, VMH, KEGG or MetaCyc, so a group may be only a fragment of its pathway.

Taurine and hypotaurine metabolism
1. ATP:acetate phosphotransferase, EC 2.7.2.1, 2.7.2.15
   ATP + Acetate + H+ <=> ADP + Acetylphosphate  (cytosol_0)
   Genes: (kb|g.2148.peg.1435) or (kb|g.2148.peg.664)

Benzoate degradation
1. 4-Carboxymuconolactone carboxy-lyase, EC 4.1.1.44
   H+ + 4-Carboxymuconolactone => CO2 + 3-oxoadipate-enol-lactone  (cytosol_0)
   Genes: kb|g.2148.peg.2302

S-adenosyl-L-methionine cycle I
1. S-(5-deoxy-D-ribos-5-yl)-L-homocysteine homocysteine-lyase, EC 4.4.1.21
   S-Ribosylhomocysteine => Homocysteine + 4-5-dihydroxy-2-3-pentanedione  (cytosol_0)
   Genes: kb|g.2148.peg.2457

superoxide radicals degradation
1. Superoxide:superoxide oxidoreductase, EC 1.15.1.1
   2 O2- => O2 + H2O2  (cytosol_0)
   Genes: kb|g.2148.peg.1405

Xylene degradation
1. methylmalonate-semialdehyde dehydrogenase (propanol), EC 1.2.1.-, 1.2.1.87
   NAD + CoA + Propanal <=> NADH + H+ + Propionyl-CoA  (cytosol_0)
   Genes: kb|g.2148.peg.226

D-Alanine metabolism
1. L-Alanine racemase, EC 5.1.1.1
   L-Alanine <=> D-Alanine  (cytosol_0)
   Genes: kb|g.2148.peg.1399
2. D-AlanineD-Alanine ligase (ADP-forming), EC 6.3.2.4
   ATP + 2 D-Alanine => ADP + Phosphate + H+ + Ala-Ala  (cytosol_0)
   Genes: kb|g.2148.peg.221

Riboflavin metabolism
1. ATP:riboflavin 5'-phosphotransferase, EC 2.7.1.26
   ATP + Riboflavin <=> ADP + FMN  (cytosol_0)
   Genes: (kb|g.2148.peg.1720) and (kb|g.2148.peg.1720)
2. ATP:FMN adenylyltransferase, EC 2.7.7.2
   ATP + FMN => PPi + FAD  (cytosol_0)
   Genes: (kb|g.2148.peg.1720) and (kb|g.2148.peg.1720)

beta-Alanine metabolism
1. L-Aspartate 1-carboxy-lyase, EC 4.1.1.11, 4.1.1.15
   L-Aspartate + H+ => CO2 + beta-Alanine  (cytosol_0)
   Genes: kb|g.2148.peg.431
2. Pantoate beta alanine ligase AMP forming, EC 6.3.2.1
   ATP + beta-Alanine + Pantoate => PPi + AMP + PAN  (cytosol_0)
   Genes: kb|g.2148.peg.294

Phenylalanine metabolism
1. acetaldehyde:NAD+ oxidoreductase (CoA-acetylating), EC 1.2.1.10
   NAD + CoA + Acetaldehyde <=> NADH + Acetyl-CoA + H+  (cytosol_0)
   Genes: kb|g.2148.peg.1988
2. L-Phenylalanine:2-oxoglutarate aminotransferase, EC 2.6.1.1, 2.6.1.5, 2.6.1.57
   2-Oxoglutarate + L-Phenylalanine <=> L-Glutamate + Phenylpyruvate  (cytosol_0)
   Genes: (kb|g.2148.peg.2459) and unknown gene

ophiobolin F biosynthesis
1. GGTT, EC 2.5.1.81
   Isopentenyldiphosphate + Geranylgeranyl diphosphate => PPi + pendp  (cytosol_0)
   Genes: (kb|g.2148.peg.1235) or (kb|g.2148.peg.573)

Glutathione metabolism
1. membrane alanyl aminopeptidase, EC 3.4.11.1, 3.4.11.2, 3.4.11.23
   H2O + Cys-Gly <=> Glycine + L-Cysteine  (cytosol_0)
   Genes: (kb|g.2148.peg.1317) or ((kb|g.2148.peg.2096) or (kb|g.2148.peg.2400))
2. glutathione hydralase (periplasmic), EC 2.3.2.2, 3.4.19.13
   L-Glutamate + Cys-Gly => H2O + GSH  (cytosol_0)
   Genes: unknown gene

Glyoxylate and dicarboxylate metabolism
1. R Tartrate hydro lyase, EC 4.2.1.32
   Tartrate => H2O + Oxaloacetate  (cytosol_0)
   Genes: (kb|g.2148.peg.1178) or (kb|g.2148.peg.2450)
2. 2-Phosphoglycolate phosphohydrolase, EC 3.1.3.18
   H2O + 2-Phosphoglycolate => Phosphate + H+ + Glycolate  (cytosol_0)
   Genes: (kb|g.2148.peg.1044) or (kb|g.2148.peg.170)

superpathway of phospholipid biosynthesis I (bacteria)
1. stearoyl-glycerol-3-phosphate O-acyltransferase, EC 2.3.1.15
   Glycerol-3-phosphate + strcoa => CoA + 1-octadecanoyl-sn-glycerol 3-phosphate  (cytosol_0)
   Genes: (kb|g.2148.peg.257) and (kb|g.2148.peg.1079)

Carbon fixation in photosynthetic organisms
1. D-Fructose 6-phosphate:D-glyceraldehyde-3-phosphate glycolaldehyde, EC 2.2.1.1
   D-fructose-6-phosphate + Glyceraldehyde3-phosphate <=> D-Xylulose5-phosphate + D-Erythrose4-phosphate  (cytosol_0)
   Genes: (kb|g.2148.peg.324) or (kb|g.2148.peg.21)
2. Sedoheptulose 1,7-bisphosphate D-glyceraldehyde-3-phosphate-lyase, EC 4.1.2.-, 4.1.2.13
   Sedoheptulose 1,7-bisphosphate <=> Glycerone-phosphate + D-Erythrose4-phosphate  (cytosol_0)
   Genes: kb|g.2148.peg.2512

sedoheptulose bisphosphate bypass
1. ATP:Sedoheptulose 7-phosphate 1-phosphotransferase, EC 2.7.1.11
   ATP + Sedoheptulose7-phosphate <=> ADP + Sedoheptulose 1,7-bisphosphate  (cytosol_0)
   Genes: (kb|g.2148.peg.340) or (kb|g.2148.peg.132)

Lysine degradation
1. L-Lysine carboxy-lyase, EC 4.1.1.18
   L-Lysine + H+ => CO2 + Cadaverine  (cytosol_0)
   Genes: kb|g.2148.peg.666
2. 6-Amino-2-oxohexanoate cyclation
   2-Oxo-6-aminocaproate => H2O + H+ + delta1-Piperideine-2-carboxylate  (cytosol_0)
   Genes: unknown gene

L-lysine biosynthesis I
1. L-Aspartate-4-semialdehyde hydro-lyase (adding pyruvate and, EC 4.2.1.52
   Pyruvate + L-Aspartate4-semialdehyde => 2 H2O + H+ + Dihydrodipicolinate  (cytosol_0)
   Genes: (kb|g.2148.peg.949) or (kb|g.2148.peg.608)

Biotin metabolism
1. Biotin:CoA ligase (AMP-forming), EC 6.2.1.11, 6.3.4.10, 6.3.4.11
   PPi + Biotinyl-5-AMP => ATP + H+ + BIOT  (cytosol_0)
   Genes: kb|g.2148.peg.721

superpathway of histidine, purine, and pyrimidine biosynthesis
1. dihydoorotic acid dehydrogenase (quinone8), EC 1.3.3.1, 1.3.5.2
   S-Dihydroorotate + Ubiquinone-8 => Orotate + Ubiquinol-8  (cytosol_0)
   Genes: (kb|g.2148.peg.2540) and (kb|g.2148.peg.2343)

Butanoate metabolism
1. rxn02527, EC 1.1.1.-
   NADH + H+ + Butanal <=> NAD + n-Butanol  (cytosol_0)
   Genes: ((kb|g.2148.peg.1630) or (kb|g.2148.peg.506) or (kb|g.2148.peg.2170) or (kb|g.2148.peg.2418) or (kb|g.2148.peg.1316) or (kb|g.2148.peg.195)) and unknown gene

aminopropanol phosphate biosynthesis II
1. L-2-amino-3-oxobutanoate decarboxylation (spontaneous)
   H+ + L-2-Amino-acetoacetate => CO2 + Aminoacetone  (cytosol_0)
   Genes: unknown gene

Tropane, piperidine and pyridine alkaloid biosynthesis
1. 2-Aminoadipate 6-semialdehyde, EC 1.4.1.18
   2-Aminoadipate 6-semialdehyde => H2O + H+ + delta1-Piperideine-6-L-carboxylate  (cytosol_0)
   Genes: unknown gene

superpathway of chorismate metabolism
1. 1,4-dihydroxy-2-naphthoate octaprenyltransferase, EC 2.5.1.74
   H+ + 1-4-Dihydroxy-2-naphthoate + Farnesylfarnesylgeraniol => CO2 + PPi + 2-Demethylmenaquinol 8  (cytosol_0)
   Genes: unknown gene
2. S-adenosylmethione:2-demthylmenaquinole methyltransferase (menaquinone 8), EC 2.1.1.163
   S-Adenosyl-L-methionine + 2-Demethylmenaquinol 8 => S-Adenosyl-homocysteine + H+ + Menaquinol 8  (cytosol_0)
   Genes: unknown gene

poly(ribitol phosphate) wall teichoic acid biosynthesis I (B. subtilis)
1. UDP-N-acetyl-D-mannosamine:N-acetyl-beta-D-, EC 2.4.1.187
   UDP-N-acetyl-D-mannosamine + Undecaprenyl diphospho N-acetyl-glucosamine => UDP + N-Acetyl-beta-D-mannosaminyl-1,4-N-acetyl-D- glucosaminyldiphosphoundecaprenol  (cytosol_0)
   Genes: unknown gene

L-isoleucine degradation I
1. (S)-3-methyl-2-oxopentanoate:NAD+ 2-oxidoreductase, EC 1.2.1.-, 1.2.1.25
   NAD + CoA + 3MOP => NADH + CO2 + 2-Methylbutyryl-CoA  (cytosol_0)
   Genes: unknown gene

enterobacterial common antigen biosynthesis
1. UDP-N-acetylglucosamine:undecaprenylphosphate N-acetylglucosamine -1-phosphate transferase, EC 2.7.8.33
   UDP-N-acetylglucosamine + Undecaprenylphosphate => UMP + Undecaprenyl diphospho N-acetyl-glucosamine  (cytosol_0)
   Genes: unknown gene

L-leucine degradation I
1. 4-Methyl-2-oxopentanoate:NAD+ oxidoreductase, EC 1.2.1.25
   NAD + CoA + 4MOP => NADH + CO2 + Isovaleryl-CoA  (cytosol_0)
   Genes: unknown gene